Pyrimidine metabolism in Candida albicans
Subsystem of candida_albicans (mohammadmirhakkak/Candida-albicans-microbiome-interaction), a genome-scale metabolic model of Candida albicans. It holds 26 reactions and 5 genes.
The model file names no subsystems; reactions are grouped by the subsystem or pathway that their identifiers have in BiGG, VMH, KEGG or MetaCyc, so a group may be only a fragment of its pathway.

reaction | equation | compartment | EC | gene rule | PMID
dUTP:cytidine 5'-phosphotransferase | dUTP + cytidine => CMP + dUDP | cytosol | - | URK1 [CAALFM_C304220CA] | -
ATP:5-hydroxymethyldeoxycytidylate phosphotransferase | ADP + 2'-Deoxy-5-hydroxymethylcytidine-5'-diphosphate <=> ATP + 2'-deoxy-5-hydroxymethylcytidine-5'-phosphate | cytosol | - | - | -
dGTP:cytidine 5'-phosphotransferase | dGTP + cytidine => CMP + dGDP | cytosol | - | URK1 [CAALFM_C304220CA] | -
dTTP:uridine 5'-phosphotransferase | uridine + dTTP => UMP + dTDP | cytosol | - | URK1 [CAALFM_C304220CA] | -
dTDP phosphohydrolase | H2O + dTDP => phosphate + dTMP | cytosol | - | CAALFM_C406230CA | -
dCTP nucleotidohydrolase | H2O + dCTP => diphosphate + dCMP | cytosol | - | - | -
5,10-Methylenetetrahydrofolate:deoxycytidylate 5-hydroxymethyltransferase | H2O + 5,10-methylenetetrahydrofolate + dCMP => tetrahydrofolate + 2'-deoxy-5-hydroxymethylcytidine-5'-phosphate | cytosol | - | - | -
dCDP nucleotidohydrolase | H2O + dCDP <=> phosphate + dCMP | cytosol | - | - | -
CTP pyrophosphohydrolase | H2O + CTP => diphosphate + CMP | cytosol | - | HAM1 [CAALFM_C503860WA] | -
dTTP:cytidine 5'-phosphotransferase | dTTP + cytidine => CMP + dTDP | cytosol | - | URK1 [CAALFM_C304220CA] | -
dCTP:cytidine 5'-phosphotransferase | dCTP + cytidine => CMP + dCDP | cytosol | - | URK1 [CAALFM_C304220CA] | -
dTTP nucleotidohydrolase | H2O + dTTP => phosphate + dTDP | cytosol | - | CAALFM_C406230CA | -
ITP:uridine 5'-phosphotransferase | ITP + uridine => IDP + UMP | cytosol | - | URK1 [CAALFM_C304220CA] | -
dCTP:uridine 5'-phosphotransferase | uridine + dCTP => UMP + dCDP | cytosol | - | URK1 [CAALFM_C304220CA] | -
ITP:cytidine 5'-phosphotransferase | ITP + cytidine => CMP + IDP | cytosol | - | URK1 [CAALFM_C304220CA] | -
ATP:pseudouridine 5'-phosphotransferase | ATP + pseudouridine => ADP + pseudouridine 5'-phosphate | cytosol | - | CAALFM_C307920WA | -
ATP:2'-deoxy-5-hydroxymethylcytidine-5'-diphosphate phosphotransferase | ATP + 2'-Deoxy-5-hydroxymethylcytidine-5'-diphosphate <=> ADP + 2'-Deoxy-5-hydroxymethylcytidine-5'-triphosphate | cytosol | - | YNK1 [CAALFM_C502890WA] | -
dATP:uridine 5'-phosphotransferase | dATP + uridine => UMP + dADP | cytosol | - | URK1 [CAALFM_C304220CA] | -
dUTP:uridine 5'-phosphotransferase | uridine + dUTP => UMP + dUDP | cytosol | - | URK1 [CAALFM_C304220CA] | -
5,6-Dihydrothymine amidohydrolase | H2O + 5,6-dihydrothymine <=> 3-ureido-isobutyrate | cytosol | - | - | -
CTP aminohydrolase | H2O + CTP <=> UTP + NH3 | cytosol | - | - | -
UTP:uridine 5'-phosphotransferase | UTP + uridine => UDP + UMP | cytosol | - | URK1 [CAALFM_C304220CA] | -
UTP:cytidine 5'-phosphotransferase | UTP + cytidine => UDP + CMP | cytosol | - | URK1 [CAALFM_C304220CA] | -
dATP:cytidine 5'-phosphotransferase | dATP + cytidine => CMP + dADP | cytosol | - | URK1 [CAALFM_C304220CA] | -
R09981 | NADH + Ureidoperacrylic acid <=> H2O + NAD(+) + Ureidoacrylate | cytosol | - | - | -
dGTP:uridine 5'-phosphotransferase | dGTP + uridine => UMP + dGDP | cytosol | - | URK1 [CAALFM_C304220CA] | -